superpathway of ergosterol biosynthesis I in an organism or community that the file does not name
Subsystem of iPN730 (itsamit/Lachancea-kluyveri), a genome-scale metabolic model of an organism or community that the file does not name. It holds 3 reactions and 4 genes.
The model file names no subsystems; reactions are grouped by the subsystem or pathway that their identifiers have in BiGG, VMH, KEGG or MetaCyc, so a group may be only a fragment of its pathway.

1. C-5 sterol desaturase (rxn12918_c0)
   Episterol + H plus + NADPH + O2 => 5 7 2428 Ergostatrienol + 2 H2O + NADP  (cytosol)
   Genes: PCCGCIGL_00830

2. C 22 sterol desaturase NADP (rxn12919_c0)
   5 7 2428 Ergostatrienol + H plus + NADPH + O2 => 5 7 22 2428 Ergostatetraenol + 2 H2O + NADP  (cytosol)
   Genes: PCCGCIGL_06125 or PCCGCIGL_03332

3. Squalene synthase (rxn04147_c0), EC 2.5.1.21
   2 Farnesyldiphosphate + H plus + NADPH => NADP + 2 PPi + Supraene  (cytosol)
   Genes: PCCGCIGL_02579

Genes: PCCGCIGL_00830, PCCGCIGL_02579, PCCGCIGL_06125, PCCGCIGL_03332